Glycolysis/gluconeogenesis in Acinetobacter baumannii NIPH 410
Subsystem of AGORA2 Acinetobacter baumannii NIPH 410, a genome-scale metabolic model of Acinetobacter baumannii NIPH 410, version 2.01. It holds 26 reactions and 35 genes.

- Ethanol + NAD+ ⇌ Acetaldehyde + H+ + NADH in the cytosol. alcohol dehydrogenase (ethanol) (EC 1.1.1.1, 1.1.1.71), encoded by F910_RS05805 or F910_RS13670 or F910_RS09430 or F910_RS13375 or F910_RS14795.
- Acetaldehyde + H2O + NAD+ → Acetate + 2 H+ + NADH in the cytosol. Aldehyde Dehydrogenase (Acetaldehyde, NAD) (EC 1.2.1.3, 1.2.1.5), encoded by F910_RS13360 or F910_RS18820 or F910_RS21910 or F910_RS19585 or F910_RS10765 or F910_RS17370.
- Acetate + ATP + CoA → Acetyl-CoA + AMP + Diphosphate in the cytosol. Acetyl Coenzyme A Synthetase (EC 6.2.1.1), encoded by F910_RS06435.
- S-Acetyldihydrolipoamide + CoA ⇌ Acetyl-CoA + dihydrolipoamide in the cytosol. pyruvate dehydrogenase (dihydrolipoamide) reversible (EC 2.3.1.12), encoded by F910_RS06350 or F910_RS15345.
- dihydrolipoamide + NAD+ → H+ + lipoamide + NADH in the cytosol. pyruvate dehydrogenase (dihydrolipoamide dehydrogenase) (EC 1.8.1.4), encoded by F910_RS08145 or F910_RS09515 or F910_RS15340.
- Acetaldehyde + Thiamine diphosphate ⇌ Hydroxy ethyl Thiamin diphosphate in the cytosol. Thiamin diphosphate carboxylase, encoded by F910_RS10775.
- D-Glyceraldehyde + H2O + NAD+ → D-glycerate + 2 H+ + NADH in the cytosol. aldehyde dehydrogenase D glyceraldehyde NAD, encoded by F910_RS19585 or F910_RS18820 or F910_RS21910 or F910_RS13360 or F910_RS17370 or F910_RS10765.
- D-Glycerate 2-phosphate ⇌ H2O + Phosphoenolpyruvate in the cytosol. Enolase (EC 4.2.1.11), encoded by 1217634.3.1778_3.peg.
- ADP + H+ + Phosphoenolpyruvate → ATP + Pyruvate in the cytosol. Pyruvate Kinase (EC 2.7.1.40), no gene assigned.
- L-lactate + NAD+ ⇌ H+ + NADH + Pyruvate in the cytosol. L-Lactate Dehydrogenase (EC 1.1.1.27), encoded by F910_RS23765.
- ATP + H2O + Pyruvate → AMP + 2 H+ + Phosphoenolpyruvate + phosphate in the cytosol. phosphoenolpyruvate synthase (EC 2.7.9.2), encoded by F910_RS13030.
- ATP + D-Fructose 1-phosphate → ADP + D-Fructose 1,6-bisphosphate + H+ in the cytosol. fructose-1-phosphate kinase (EC 2.7.1.56), encoded by F910_RS14075 and unknown gene.
- D-Fructose 1,6-bisphosphate ⇌ Dihydroxyacetone phosphate + Glyceraldehyde 3-phosphate in the cytosol. Fructose-Bisphosphate Aldolase (EC 4.1.2.13), encoded by 1217634.3.2175_5.peg.
- Dihydroxyacetone phosphate ⇌ Glyceraldehyde 3-phosphate in the cytosol. Triose-Phosphate Isomerase (EC 5.3.1.1), encoded by 1217634.3.3473_45.peg.
- Glyceraldehyde 3-phosphate + NAD+ + phosphate ⇌ 3-Phospho-D-glyceroyl phosphate + H+ + NADH in the cytosol. Glyceraldehyde-3-Phosphate Dehydrogenase (EC 1.2.1.12, 1.2.1.59), encoded by 1217634.3.2619_11.peg or 1217634.3.3319_13.peg.
- Glyceraldehyde 3-phosphate + NADP+ + phosphate ⇌ 3-Phospho-D-glyceroyl phosphate + H+ + NADPH in the cytosol. D-Glyceraldehyde-3-phosphate:NADP+ oxidoreductase(phosphorylating) (EC 1.2.1.13, 1.2.1.59), encoded by 1217634.3.3319_13.peg or 1217634.3.994_15.peg.
- 3-Phospho-D-glycerate + ATP ⇌ 3-Phospho-D-glyceroyl phosphate + ADP in the cytosol. Phosphoglycerate Kinase (EC 2.7.2.3), encoded by 1217634.3.2177_30.peg.
- D-Fructose 1,6-bisphosphate + H2O → D-Fructose 6-phosphate + phosphate in the cytosol. Fructose-Bisphosphatase (EC 3.1.3.11), encoded by 1217634.3.930_8.peg.
- beta-D-glucose 6-phosphate ⇌ D-Fructose 6-phosphate in the cytosol. beta-D-Glucose 6-phosphate ketol-isomerase (EC 5.3.1.9), encoded by F910_RS23810.
- D-Glucose 6-phosphate ⇌ D-Fructose 6-phosphate in the cytosol. Glucose-6-Phosphate Isomerase (EC 5.3.1.9), encoded by 1217634.3.3741_27.peg.
- beta D-glucose ⇌ D-glucose in the cytosol. aldose 1-epimerase (glucose), reversible (EC 5.1.3.3), encoded by F910_RS19530.
- GTP + Oxaloacetate → CO2 + GDP + Phosphoenolpyruvate in the cytosol. Phosphoenolpyruvate Carboxykinase (GTP) (EC 4.1.1.32), encoded by 1217634.3.829_21.peg.
- ATP + D-Tagatose 6-phosphate → ADP + H+ + D-Tagatose 1,6-biphosphate in the cytosol. Phosphofructokinase (EC 2.7.1.11), encoded by unknown gene and F910_RS14075.
- D-Glycerate 2-phosphate ⇌ 3-Phospho-D-glycerate in the cytosol. Phosphoglycerate Mutase (EC 5.4.2.1, 5.4.2.11, 5.4.2.12), encoded by F910_RS22975.
- D-Glucose 1-phosphate ⇌ D-Glucose 6-phosphate in the cytosol. Phosphoglucomutase (EC 5.4.2.2, 5.4.2.5, 5.4.2.8), encoded by F910_RS19935.
- D-Glucose 6-phosphate ⇌ beta-D-glucose 6-phosphate in the cytosol. alpha-D-Glucose 6-phosphate ketol-isomerase (EC 5.3.1.9), encoded by F910_RS23810.

Genes: F910_RS06435, F910_RS05805, F910_RS13670, F910_RS09430, F910_RS13375, F910_RS14795, F910_RS13360, F910_RS18820, F910_RS21910, F910_RS19585, F910_RS10765, F910_RS17370, 1217634.3.1778_3.peg, 1217634.3.2175_5.peg, 1217634.3.930_8.peg, F910_RS14075, F910_RS23810, F910_RS19530, 1217634.3.2619_11.peg, 1217634.3.3319_13.peg, 1217634.3.994_15.peg, F910_RS23765, F910_RS06350, F910_RS15345, F910_RS08145, F910_RS09515, F910_RS15340, 1217634.3.829_21.peg, 1217634.3.3741_27.peg, 1217634.3.2177_30.peg, F910_RS22975, F910_RS19935, F910_RS13030, F910_RS10775, 1217634.3.3473_45.peg